De Novo Triacylglycerol Biosynthesis TG(19:0/22:0/i-21:0) (SMP0101656, PW102696)

Organism: Mus musculus
Category: Metabolic
Propagated by homology from PW034346

Description:
A triglyceride (TG, triacylglycerol, TAG, or triacylglyceride) is an ester derived from glycerol and three fatty acids. Triglycerides are the main constituents of body fat in humans and other animals, as well as vegetable fat. They are also present in the blood to enable the bidirectional transference of adipose fat and blood glucose from the liver, and are a major component of human skin oils (Wikipedia). De novo biosynthesis of triglycerides is also known as the phosphatidic acid pathway, and it is mainly associated with the liver and adipose tissue. All membrane-localized enzymes are coloured dark green in the image. First, dihydroxyacetone phosphate (or glycerone phosphate) from glycolysis is used by the cytosolic enzyme glycerol-3-phosphate dehydrogenase [NAD(+)] to synthesize sn-glycerol 3-phosphate. Second, the mitochondrial outer membrane enzyme glycerol-3-phosphate acyltransferase esterifies an acyl-group to the sn-1 position of sn-glycerol 3-phosphate to form 1-acyl-sn-glycerol 3-phosphate (lysophosphatidic acid or LPA). The next three steps are localized to the endoplasmic reticulum membrane. The enzyme 1-acyl-sn-glycerol-3-phosphate acyltransferase converts LPA into phosphatidic acid (1,2-diacyl-sn-glycerol 3-phosphate) by esterifying an acyl-group to the sn-2 position of the glycerol backbone. Next, magnesium-dependent phosphatidate phosphatase catalyzes the conversion of phosphatidic acid into diacylglycerol. Last, the enzyme diacylglycerol O-acyltransferase synthesizes triacylglycerol from diacylglycerol and a fatty acyl-CoA.

Reactions and transport:
1. NADH + Dihydroxyacetone phosphate + Hydrogen Ion => NAD + Glycerol 3-phosphate; catalysed by Glycerol-3-phosphate dehydrogenase [NAD(+)], cytoplasmic (Gpd1)
2. Nonadecanoyl-CoA + Glycerol 3-phosphate => Coenzyme A + LPA(19:0/0:0); catalysed by Glycerol-3-phosphate acyltransferase 1, mitochondrial (Gpam)
3. Transport: LPA(19:0/0:0) [Mitochondrial Outer Membrane] => LPA(19:0/0:0) [Endoplasmic Reticulum Membrane]
4. Docosanoyl-CoA + LPA(19:0/0:0) => Coenzyme A + PA(19:0/22:0); catalysed by 1-acyl-sn-glycerol-3-phosphate acyltransferase beta (Agpat2)
5. PA(19:0/22:0) + Water => Phosphate + DG(19:0/22:0/0:0); catalysed by Phosphatidate phosphatase LPIN1 (Lpin1)
6. Isoheneicosanoyl-CoA + DG(19:0/22:0/0:0) => Coenzyme A + TG(19:0/22:0/i-21:0); catalysed by Diacylglycerol O-acyltransferase 1 (Dgat1)

Linked pathways:
Glycolysis via Dihydroxyacetone phosphate

Proteins:
Diacylglycerol O-acyltransferase 1 (Dgat1, Q9Z2A7); Glycerol-3-phosphate acyltransferase 1, mitochondrial (Gpam, Q61586); Phosphatidate phosphatase LPIN1 (Lpin1, Q91ZP3); 1-acyl-sn-glycerol-3-phosphate acyltransferase beta (Agpat2, Q8K3K7); Glycerol-3-phosphate dehydrogenase [NAD(+)], cytoplasmic (Gpd1, P13707)

Metabolites:
Coenzyme A; DG(19:0/22:0/0:0); Dihydroxyacetone phosphate; Docosanoyl-CoA; Glycerol 3-phosphate; Hydrogen Ion; Isoheneicosanoyl-CoA; LPA(19:0/0:0); NAD; NADH; Nonadecanoyl-CoA; PA(19:0/22:0); Phosphate; TG(19:0/22:0/i-21:0); Water

References:
PMID 8944226